model_updatedBiggDatabase (BioSystemsUM/bit-analysis): genome-scale metabolic model of an organism or community that the file does not name
File model_Sthermophilus_selected_restrictive.xml in the GitHub repository BioSystemsUM/bit-analysis.

The model has 839 reactions, 907 metabolites and 369 genes. Metabolites by compartment: cytosol 791, extracellular space 103, wildtype staph aureus 13.
The model file names no subsystems; reactions are grouped by the subsystem or pathway that their identifiers have in BiGG, VMH, KEGG or MetaCyc, so a group may be only a fragment of its pathway.

Subsystems (reactions, genes):
- Reactions with no subsystem: 735, 325
- Transport: 104, 53